panAcinetobacter (opencobra/cobratoolbox): genome-scale metabolic model of an organism or community that the file does not name
File panAcinetobacter.mat in the GitHub repository opencobra/cobratoolbox.

The model has 1839 reactions, 1422 metabolites and 1090 genes. Metabolites by compartment: cytosol 1231, extracellular space 191.

Subsystems (reactions, genes):
- Glycerophospholipid metabolism: 227, 25
- Transport, extracellular: 221, 137
- Exchange/demand reaction: 213, 107
- Fatty acid synthesis: 182, 37
- Nucleotide interconversion: 66, 38
- Cell wall biosynthesis: 46, 24
- Reactions with no subsystem: 37, 43
- Arginine and proline metabolism: 36, 45
- Valine, leucine, and isoleucine metabolism: 36, 44
- Glycolysis/gluconeogenesis: 31, 37
- Folate metabolism: 31, 27
- Lipopolysaccharide biosynthesis: 30, 15
- Phenylalanine metabolism: 27, 37
- Ubiquinone and other terpenoid-quinone biosynthesis: 26, 17
- Methionine and cysteine metabolism: 26, 26
- Citric acid cycle: 24, 25
- Glycine, serine, alanine, and threonine metabolism: 24, 32
- NAD metabolism: 23, 19
- Pyruvate metabolism: 21, 29
- Purine catabolism: 20, 17
- Vitamin B12 metabolism: 20, 10
- Histidine metabolism: 19, 29
- Peptide metabolism: 18, 7
- Pentose phosphate pathway: 18, 18
- Butanoate metabolism: 17, 31
- Biotin metabolism: 17, 14
- Terpenoid backbone biosynthesis: 17, 9
- Vitamin B2 metabolism: 16, 17
- Glyoxylate and dicarboxylate metabolism: 16, 22
- Lysine metabolism: 14, 12
- Propanoate metabolism: 14, 20
- Tyrosine metabolism: 14, 21
- Vitamin B6 metabolism: 14, 12
- Tryptophan metabolism: 14, 11
- Thiamine metabolism: 13, 8
- Pyrimidine synthesis: 13, 20
- Pyrimidine catabolism: 13, 14
- Benzoate degradation: 12, 17
- Fatty acid oxidation: 12, 12
- Aminosugar metabolism: 12, 16
- Purine synthesis: 12, 12
- Alanine and aspartate metabolism: 12, 19
- CoA synthesis: 11, 9
- Glutamate metabolism: 11, 12
- Sulfur metabolism: 11, 13
- Heme synthesis: 9, 9
- Pentose and glucuronate interconversions: 8, 12
- Glutathione metabolism: 8, 13
- Urea cycle: 8, 8
- Nitrogen metabolism: 7, 5
- Fructose and mannose metabolism: 7, 9
- Beta-alanine metabolism: 6, 11
- Ascorbate and aldarate metabolism: 6, 5
- Cholesterol metabolism: 6, 4
- Others: 5, 11
- Unassigned: 5, 5
- Nucleotide salvage pathway: 4, 3
- Naphthalene degradation: 4, 3
- Bile acid metabolism: 3, 1
- Miscellaneous: 3, 6
- Methane metabolism: 3, 1
- Vitamin A metabolism: 3, 6
- Oxidative phosphorylation: 3, 5
- Galactose metabolism: 3, 7
- Tetrahydrobiopterin metabolism: 3, 3
- Starch and sucrose metabolism: 3, 3
- Inositol phosphate metabolism: 3, 1
- ROS detoxification: 3, 8
- Polycyclic aromatic hydrocarbon degradation: 2, 1
- Aminobenzoate degradation: 2, 2
- Biosynthesis of siderophore group nonribosomal peptides: 2, 2
- Nucleotide sugar metabolism: 2, 1
- tRNA Charging: 2, 2
- Bile acid synthesis: 2, 6
- Tropane, piperidine and pyridine alkaloid biosynthesis: 1, 0
- Phosphonate and phosphinate metabolism: 1, 1
- C5-branched dibasic acid metabolism: 1, 1
- Aminophosphonate metabolism: 1, 1
- CoA catabolism: 1, 1
- Selenoamino acid metabolism: 1, 1
- Steroid metabolism: 1, 1

Biomass reaction biomassPan: 0.0027094 10-Formyltetrahydrofolate + 0.0027094 2-Demethylmenaquinone 8 + 0.0027094 5-Methyltetrahydrofolate + 0.0036856 acyl carrier protein + 0.033444 Peptidoglycan polymer (n subunits) + 0.0027094 Adenosylcobalamin + 0.43695 L-alanine + 0.0036856 S-Adenosyl-L-methionine + 0.2519 L-arginine + 0.20506 L-asparagine + 0.20506 L-aspartate + 40.1177 ATP + 0.0036856 calcium(2+) + 0.0036856 Chloride + 0.009317 cardiolipin (tetraoctadecanoyl, n-C18:0) + 0.009317 cardiolipin (14-methyl-hexadecanoyl, anteiso-C17) + 0.009317 cardiolipin (15-methyl-hexadecanoyl, iso-C17) + 0.0036856 Coenzyme A + 0.0036856 Co2+ + 0.021885 core oligosaccharide lipid A + 0.089826 CTP + 0.0036856 Cu2+ + 0.07775 L-cysteine + 0.018319 dATP + 0.012656 dCTP + 0.012656 dGTP + DNA replication + 0.018319 dTTP + 0.0036856 Flavin adenine dinucleotide oxidized + 0.0036856 Fe2+ + 0.0036856 Fe3+ + 0.22371 L-glutamine + 0.22371 L-glutamate + 0.52061 Glycine + 0.0027094 Reduced glutathione + 0.14462 GTP + 35.4473 Water + 0.080934 L-histidine + 0.24689 L-isoleucine + 0.0036856 potassium + 0.3833 L-leucine + 0.29145 L-lysine + 0.13049 L-methionine + 0.0036856 magnesium + 0.0036856 Mn2+ + 0.0027094 Menaquinone 8 + 0.0036856 Nicotinamide adenine dinucleotide + 0.0036856 Nicotinamide adenine dinucleotide phosphate + 0.009317 phosphatidylethanolamine (dioctadecanoyl, n-C18:0) + 0.009317 Phosphatidylethanolamine (14-methyl-hexadecanoyl, anteiso-C17) + 0.009317 Phosphatidylethanolamine (15-methyl-hexadecanoyl, iso-C17) + 0.009317 Phosphatidylglycerol (dioctadecanoyl, n-C18:0) + 0.009317 Phosphatidylglycerol (14-methyl-hexadecanoyl, anteiso-C17) + 0.009317 Phosphatidylglycerol (15-methyl-hexadecanoyl, iso-C17) + 0.15777 L-phenylalanine + 0.0027094 Protoheme + 0.18824 L-proline + Protein biosynthesis + 0.0027094 Putrescine + 0.0036856 Pyridoxal 5-phosphate + 0.0027094 Ubiquinone-8 + 0.0036856 Riboflavin + RNA transcription + 0.18324 L-serine + 0.0027094 Siroheme + 0.0036856 sulfate + 0.0027094 Spermidine + 0.0027094 5,6,7,8-Tetrahydrofolate + 0.0027094 Thiamine diphosphate + 0.21552 L-threonine + 0.048196 L-tryptophan + 0.12238 L-tyrosine + 0.033444 Undecaprenyl diphosphate + 0.097012 UTP + 0.35965 L-valine + 0.0036856 Zinc => 0.033444 Peptidoglycan polymer (n-1 subunits) + 40 ADP + 0.0036856 apoprotein + Produced biomass + 0.0027094 Cobinamide + 0.0027094 5,6-Dimethylbenzimidazole + 40 proton + 39.9963 hydrogenphosphate + 0.49933 Diphosphate